3,8-divinyl-chlorophyllide a biosynthesis II (anaerobic) in an organism or community that the file does not name
Subsystem of Fischerella-sp-NIES-3754 (paromita98/RECONSTRUCTION-OF-GENOME-SCALE-METABOLIC-MODEL), a genome-scale metabolic model of an organism or community that the file does not name. It holds 6 reactions and 9 genes.

1. Uroporphyrinogen-III carboxy-lyase (rxn02288_c0), EC 4.1.1.37
   4 H+ + UroporphyrinogenIII → 4 CO2 + CoproporphyrinogenIII  (cytosol)
   Genes: NZ_AP017305_1_913378_912368

2. coproporphyrinogen-III:S-adenosyl-L-methionine oxidoreductase(decarboxylating) (rxn04704_c0), EC 1.3.98.3
   2 S-Adenosyl-L-methionine + CoproporphyrinogenIII → 2 CO2 + 2 L-Methionine + ProtoporphyrinogenIX + 2 5'-Deoxyadenosine  (cytosol)
   Genes: NZ_AP017305_1_3967021_3967986 or NZ_AP017305_1_630180_629200

3. Magnesium-protoporphyrin IX chelatase (rxn02733_c0), EC 6.6.1.1
   H2O + ATP + Protoporphyrin + Mg ⇌ Phosphate + 3 H+ + ADP + Mg-protoporphyrin IX  (cytosol)
   Genes: NZ_AP017305_1_2070975_2072030 and NZ_AP017305_1_949834_947852 and NZ_AP017305_1_981762_978028

4. S-adenosyl-L-methionine:magnesium-protoporphyrin-IX O-methyltransferase (rxn02959_c0), EC 2.1.1.11
   S-Adenosyl-L-methionine + Mg-protoporphyrin IX ⇌ S-Adenosyl-homocysteine + Mg-Protoporphyrin IX 13-monomethyl ester  (cytosol)
   Genes: NZ_AP017305_1_5205490_5204813

5. Uroporphyrinogen I carboxy-lyase (rxn03384_c0), EC 4.1.1.37
   4 H+ + UroporphyrinogenI → 4 CO2 + CoproporphyrinogenI  (cytosol)
   Genes: NZ_AP017305_1_913378_912368

6. ATP-dependent ferredoxin:protochlorophyllide-a 7,8-oxidoreductase (rxn04160_c0), EC 1.3.7.7
   2 H2O + 2 ATP + Protochlorophyllide + 2 Reducedferredoxin → 2 Phosphate + 2 ADP + Chlorophyllide + 2 Oxidizedferredoxin  (cytosol)
   Genes: NZ_AP017305_1_5267006_5265483 and NZ_AP017305_1_5688099_5686702

Genes: NZ_AP017305_1_913378_912368, NZ_AP017305_1_2070975_2072030, NZ_AP017305_1_949834_947852, NZ_AP017305_1_981762_978028, NZ_AP017305_1_5205490_5204813, NZ_AP017305_1_5267006_5265483, NZ_AP017305_1_5688099_5686702, NZ_AP017305_1_3967021_3967986, NZ_AP017305_1_630180_629200